# De Novo Triacylglycerol Biosynthesis TG(18:0/20:3(5Z,8Z,11Z)/20:3(5Z,8Z,11Z)) (SMP0086103, PW087122)

Organism: Caenorhabditis elegans
Category: Metabolic

## Description
A triglyceride (TG, triacylglycerol, TAG, or triacylglyceride) is an ester derived from glycerol and three fatty acids. Triglycerides are the main constituents of body fat in humans and other animals, as well as vegetable fat (Wikipedia). De novo biosynthesis of triglycerides is also known as the phosphatidic acid pathway. All membrane-localized enzymes are coloured dark green in the image. First, dihydroxyacetone phosphate (or glycerone phosphate) from glycolysis is used by the cytoplasmic enzyme glycerol-3-phosphate dehydrogenase [NAD(+)] to synthesize sn-glycerol 3-phosphate. Second, the mitochondrial outer membrane enzyme glycerol-3-phosphate acyltransferase esterifies an acyl-group to the sn-1 position of sn-glycerol 3-phosphate to form 1-acyl-sn-glycerol 3-phosphate (lysophosphatidic acid or LPA). The next three steps are localized to the endoplasmic reticulum membrane. The enzyme 1-acyl-sn-glycerol-3-phosphate acyltransferase converts LPA into phosphatidic acid (1,2-diacyl-sn-glycerol 3-phosphate) by esterifying an acyl-group to the sn-2 position of the glycerol backbone. Next, phosphatidate phosphatase catalyzes the conversion of phosphatidic acid into diacylglycerol. Last, the enzyme diacylglycerol O-acyltransferase synthesizes triacylglycerol from diacylglycerol and a fatty acyl-CoA.

## Proteins
Probable glycerol-3-phosphate dehydrogenase 2 (gpdh-2, P34517); O-acyltransferase (mboa-2, Q9NCE1); LiPIN (Mammalian lipodystrophy associated) homolog (lpin-1, Q9XXT5); Putative 1-acyl-sn-glycerol-3-phosphate acyltransferase acl-1 (acl-1, Q93841); Probable glycerol-3-phosphate acyltransferase, mitochondrial (acl-6, Q22949)

## Metabolites
Coenzyme A; DG(18:0/20:3(5Z,8Z,11Z)/0:0); Dihydroxyacetone phosphate; Glycerol 3-phosphate; Hydrogen Ion; LPA(18:0/0:0); Meadoyl-CoA; NAD; NADH; PA(18:0/20:3(5Z,8Z,11Z)); Phosphate; Stearoyl-CoA; TG(18:0/20:3(5Z,8Z,11Z)/20:3(5Z,8Z,11Z)); Water

## Reactions
1. NADH + Dihydroxyacetone phosphate + Hydrogen Ion => NAD + Glycerol 3-phosphate; catalysed by Glycerol-3-phosphate dehydrogenase [NAD(+)], cytoplasmic (gpdh-2)
2. Stearoyl-CoA + Glycerol 3-phosphate => Coenzyme A + LPA(18:0/0:0); catalysed by Probable glycerol-3-phosphate acyltransferase, mitochondrial (acl-6)
3. Transport: LPA(18:0/0:0) [Mitochondrial Outer Membrane] => LPA(18:0/0:0) [Endoplasmic Reticulum Membrane]
4. LPA(18:0/0:0) + Meadoyl-CoA => Coenzyme A + PA(18:0/20:3(5Z,8Z,11Z)); catalysed by Putative 1-acyl-sn-glycerol-3-phosphate acyltransferase acl-1 (acl-1)
5. Water + PA(18:0/20:3(5Z,8Z,11Z)) => DG(18:0/20:3(5Z,8Z,11Z)/0:0) + Phosphate; catalysed by LiPIN (Mammalian lipodystrophy associated) homolog (lpin-1)
6. DG(18:0/20:3(5Z,8Z,11Z)/0:0) + Meadoyl-CoA => Coenzyme A + TG(18:0/20:3(5Z,8Z,11Z)/20:3(5Z,8Z,11Z)); catalysed by O-acyltransferase (mboa-2)

## Linked pathways
Glycolysis via Dihydroxyacetone phosphate